AGORA2 Streptococcus agalactiae FSL S3 090: Nucleotide interconversion
Organism: Streptococcus agalactiae FSL S3 090
70 reactions and 49 genes.

1. 2,3-Cyclic UMP 3-nucleotidohydrolase (23PDE2), EC 3.1.4.16
   2,3-cyclic UMP(1-) + H2O => 3-UMP(2-) + H+  (cytosol)
   Genes: WP_000033934.1 or SAG0038_RS115650

2. 2,3-Cyclic CMP 3-nucleotidohydrolase (23PDE4), EC 3.1.4.16
   2,3-Cyclic CMP + H2O => 3-cmp + H+  (cytosol)
   Genes: SAG0038_RS115650 or WP_000033934.1

3. 2,3-Cyclic AMP 3-nucleotidohydrolase (23PDE7), EC 3.1.4.16
   2,3-Cyclic AMP + H2O => 3-AMP(2-) + H+  (cytosol)
   Genes: SAG0038_RS115650 or WP_000033934.1

4. 2,3-Cyclic GMP 3-nucleotidohydrolase (23PDE9), EC 3.1.4.16
   2,3-Cyclic GMP + H2O => 3-GMP + H+  (cytosol)
   Genes: SAG0038_RS115650 or WP_000033934.1

5. Adenylate Kinase (ADK1), EC 2.7.4.3
   AMP + ATP <=> 2 ADP  (cytosol)
   Genes: 1154796.3.7_17.peg

6. Adentylate Kinase (GTP) (ADK3), EC 2.7.4.10, 2.7.4.4
   AMP + GTP <=> ADP + GDP  (cytosol)
   Genes: 1154796.3.7_17.peg

7. Adenylate Cyclase (ADNCYC), EC 4.6.1.1
   ATP => 3,5-cyclic AMP(1-) + Diphosphate  (cytosol)
   Genes: (WP_000149079.1 or SAG0038_RS113455) or (SAG0038_RS113455 or WP_000149079.1)

8. ADPribose Diphosphatase (ADPRDP), EC 3.6.1.13
   ADPribose + H2O => AMP + 2 H+ + alpha-D-Ribose 5-phosphate  (cytosol)
   Genes: QOR44_RS07540 [WP_000344991.1] or SAG0038_RS114970

9. 3, 5-Bisphosphate Nucleotidase (BPNT), EC 3.1.3.7, 3.1.3.97
   H2O + adenosine 3,5-bismonophosphate(4-) => AMP + phosphate  (cytosol)

10. ATPcytidine 5-Phosphotransferase (CYTDK1), EC 2.7.1.213, 2.7.1.48
   ATP + Cytidine => ADP + CMP + H+  (cytosol)
   Genes: SAG0038_RS118355 or udk [WP_001227823.1]

11. cytidine kinase (GTP) (CYTDK2), EC 2.7.1.213, 2.7.1.48
   Cytidine + GTP => CMP + GDP + H+  (cytosol)
   Genes: SAG0038_RS118355 or udk [WP_001227823.1]

12. Cytidylate Kinase (CMP) (CYTK1), EC 2.7.4.14, 2.7.4.25
   ATP + CMP <=> ADP + CDP  (cytosol)
   Genes: WP_001084715.1 or SAG0038_RS119850

13. adenylate kinase (CTP) (ADK5)
   AMP + CTP <=> ADP + CDP  (cytosol)
   Genes: 1154796.3.7_17.peg

14. Nucleoside-Diphosphate Kinase (ATP:CDP) (NDPK3), EC 2.7.4.6
   ATP + CDP <=> ADP + CTP  (cytosol)
   Genes: SAG0038_RS112460 or ndk [WP_000438313.1]

15. ribonucleoside-triphosphate reductase (CTP) (RNTR3), EC 1.17.4.2
   CTP + Reduced thioredoxin => dCTP + H2O + Oxidized thioredoxin  (cytosol)
   Genes: SAG0038_RS116035

16. adenylate kinase (dCTP) (ADK8)
   AMP + dCTP <=> ADP + dCDP  (cytosol)
   Genes: 1154796.3.7_17.peg

17. Cytidylate Kinase (dCMP) (CYTK2), EC 2.7.4.13, 2.7.4.14, 2.7.4.25
   ATP + dCMP <=> ADP + dCDP  (cytosol)
   Genes: SAG0038_RS119850 or WP_001084715.1

18. Nucleoside-Diphosphate Kinase (ATP:dCDP) (NDPK7), EC 2.7.4.6
   ATP + dCDP <=> ADP + dCTP  (cytosol)
   Genes: SAG0038_RS112460 or ndk [WP_000438313.1]

19. Ribonucleoside-Diphosphate Reductase (CDP) (RNDR3), EC 1.17.4.1
   CDP + Reduced thioredoxin => dCDP + H2O + Oxidized thioredoxin  (cytosol)
   Genes: (SAG0038_RS120170 or SAG0038_RS118395) and (SAG0038_RS120180 or SAG0038_RS118390) and (SAG0038_RS115645 or SAG0038_RS120175)

20. Deoxyuridine Kinase (ATP:Deoxyuridine) (DURIK1), EC 2.7.1.145, 2.7.1.21
   ATP + Deoxyuridine => ADP + dUMP + H+  (cytosol)
   Genes: SAG0038_RS113370 or QOR44_RS05390 [WP_000068109.1]

21. Thymidylate Synthase (TMDS), EC 2.1.1.45
   dUMP + 5,10-Methylenetetrahydrofolate => 7,8-Dihydrofolate + dTMP  (cytosol)
   Genes: 1154796.3.941_20.peg

22. DTMP Kinase (DTMPK), EC 2.7.4.12, 2.7.4.13, 2.7.4.9
   ATP + dTMP => ADP + dTDP  (cytosol)
   Genes: WP_000715592.1 or SAG0038_RS114815

23. adenylate kinase (dTTP) (ADK10)
   AMP + dTTP <=> ADP + dTDP  (cytosol)
   Genes: 1154796.3.7_17.peg

24. Nucleoside-Diphosphate Kinase (ATP:dTDP) (NDPK4), EC 2.7.4.6
   ATP + dTDP <=> ADP + dTTP  (cytosol)
   Genes: SAG0038_RS112460 or ndk [WP_000438313.1]

25. ATP:dUMP Phosphotransferase (URIDK3), EC 3.2.1.18
   ATP + dUMP <=> ADP + dUDP  (cytosol)
   Genes: gmk [WP_000003861.1] or SAG0038_RS112320

26. adenylate kinase (dUTP) (ADK11)
   AMP + dUTP <=> ADP + dUDP  (cytosol)
   Genes: 1154796.3.7_17.peg

27. Nucleoside-Diphosphate Kinase (ATP:dUDP) (NDPK6), EC 2.7.4.6
   ATP + dUDP <=> ADP + dUTP  (cytosol)
   Genes: SAG0038_RS112460 or ndk [WP_000438313.1]

28. Deoxyuridine Phosphorylase (DURIPP), EC 2.4.2.1, 2.4.2.2, 2.4.2.3, 2.4.2.4
   Deoxyuridine + phosphate <=> 2-Deoxy-D-ribose 1-phosphate + uracil  (cytosol)
   Genes: (SAG0038_RS117205 or SAG0038_RS117195) or (deoD [WP_000022113.1] or WP_000173383.1)

29. Nucleoside-Diphosphate Kinase (ATP:GDP) (NDPK1), EC 2.7.4.6
   ATP + GDP <=> ADP + GTP  (cytosol)
   Genes: SAG0038_RS112460 or ndk [WP_000438313.1]

30. Nucleoside-Diphosphate Kinase (ATP:DIDP) (NDPK10), EC 2.7.4.6
   ATP + dIDP <=> ADP + dITP(4-)  (cytosol)
   Genes: ndk [WP_000438313.1]

31. Nucleoside-Diphosphate Kinase (ATP:UDP) (NDPK2), EC 2.7.4.6
   ATP + UDP <=> ADP + UTP  (cytosol)
   Genes: 1154796.3.1844_16.peg

32. CTP Synthase (NH3) (CTPS1), EC 6.3.4.2
   ATP + Ammonium + UTP => ADP + CTP + 2 H+ + phosphate  (cytosol)
   Genes: SAG0038_RS116490 or (SAG0038_RS116400 or WP_000514054.1)

33. UTPcytidine 5-phosphotransferase (CYTDK4), EC 2.7.1.48
   Cytidine + UTP => CMP + H+ + UDP  (cytosol)
   Genes: SAG0038_RS118355 or udk [WP_001227823.1]

34. ribonucleoside-triphosphate reductase (UTP) (RNTR4), EC 1.17.4.2
   Reduced thioredoxin + UTP => dUTP + H2O + Oxidized thioredoxin  (cytosol)
   Genes: SAG0038_RS116035

35. Uridine triphosphate:AMP phosphotransferase (UTPATPT), EC 2.7.4.10
   AMP + UTP <=> ADP + UDP  (cytosol)
   Genes: 1154796.3.7_17.peg

36. ATP:nucleoside-phosphate phosphotransferase (NPPH)
   ATP + Nucleoside phosphate <=> ADP + Nucleoside diphosphate  (cytosol)
   Genes: gmk [WP_000003861.1] or SAG0038_RS112320

37. 5-Nucleotidase (AMP) (NTD7), EC 3.1.3.5
   AMP + H2O => Adenosine + phosphate  (cytosol)
   Genes: SAG0038_RS116700

38. Adenosine Kinase (ADNK1), EC 2.7.1.20, 2.7.1.74
   Adenosine + ATP => ADP + AMP + H+  (cytosol)
   Genes: coaE [WP_000930246.1] or SAG0038_RS120375

39. Purine-Nucleoside Phosphorylase (Adenosine) (PUNP1), EC 2.4.2.1
   Adenosine + phosphate <=> Adenine + alpha-D-Ribose 1-phosphate  (cytosol)
   Genes: (SAG0038_RS117205 or SAG0038_RS117195) or (WP_000173383.1 or deoD [WP_000022113.1])

40. Purine-Nucleoside Phosphorylase (Xanthosine) (PUNP7), EC 2.4.2.-, 2.4.2.1
   phosphate + xanthosine <=> alpha-D-Ribose 1-phosphate + Xanthine  (cytosol)
   Genes: (SAG0038_RS117205 or SAG0038_RS117195) or (WP_000173383.1 or deoD [WP_000022113.1])

41. Ribonucleoside-Diphosphate Reductase (ADP) (RNDR1), EC 1.17.4.1
   ADP + Reduced thioredoxin => dADP + H2O + Oxidized thioredoxin  (cytosol)
   Genes: (SAG0038_RS118395 or SAG0038_RS120170) and (SAG0038_RS120175 or SAG0038_RS115645) and (SAG0038_RS120180 or SAG0038_RS118390)

42. adenylate kinase (dATP) (ADK7)
   AMP + dATP <=> ADP + dADP  (cytosol)
   Genes: 1154796.3.7_17.peg

43. guanylate kinase (GMPdATP) (GK2), EC 2.7.4.8
   dATP + GMP <=> dADP + GDP  (cytosol)
   Genes: gmk [WP_000003861.1] or SAG0038_RS112320

44. Nucleoside-Diphosphate Kinase (ATP:dADP) (NDPK8), EC 2.7.4.6
   ATP + dADP <=> ADP + dATP  (cytosol)
   Genes: SAG0038_RS112460 or ndk [WP_000438313.1]

45. ATP:AMP Phosphotransferase Ec:2.7.4.11 (r0345)
   ATP + dAMP(2-) <=> ADP + dADP  (cytosol)
   Genes: WP_001050420.1 or SAG0038_RS121315

46. Ribonucleoside-Diphosphate Reductase (GDP) (RNDR2), EC 1.17.4.1
   GDP + Reduced thioredoxin => dGDP + H2O + Oxidized thioredoxin  (cytosol)
   Genes: (SAG0038_RS120175 or SAG0038_RS115645) and (SAG0038_RS118390 or SAG0038_RS120180) and (SAG0038_RS118395 or SAG0038_RS120170)

47. adenylate kinase (dGTP) (ADK9)
   AMP + dGTP <=> ADP + dGDP  (cytosol)
   Genes: 1154796.3.7_17.peg

48. Deoxyguanylate Kinase (dGMP:ATP) (DGK1), EC 2.7.4.12, 2.7.4.13, 2.7.4.8
   ATP + dGMP <=> ADP + dGDP  (cytosol)
   Genes: (gmk [WP_000003861.1] or SAG0038_RS112320) or (gmk [WP_000003861.1] or SAG0038_RS112320)

49. Nucleoside-Diphosphate Kinase (ATP:dGDP) (NDPK5), EC 2.7.4.6
   ATP + dGDP <=> ADP + dGTP  (cytosol)
   Genes: SAG0038_RS112460 or ndk [WP_000438313.1]

50. Nucleoside triphosphate tripolyhydrolase (NTPTP1), EC 3.1.5.1
   dGTP + H2O => Deoxyguanosine + triphosphate(5-)  (cytosol)
   Genes: SAG0038_RS111545

51. ATP:Deoxyguanosine 5-Phosphotransferase (r0456), EC 2.7.1.113
   ATP + Deoxyguanosine => ADP + dGMP + H+  (cytosol)
   Genes: ((WP_000909526.1 or SAG0038_RS113620) and SAG0038_RS113620) or SAG0038_RS113620

52. 5-Nucleotidase (dGMP) (NTD8), EC 3.1.3.5, 3.1.3.89
   dGMP + H2O => Deoxyguanosine + phosphate  (cytosol)
   Genes: SAG0038_RS116700

53. adenylate kinase (Inorganic triphosphate) (ADK2), EC 2.7.4.3
   AMP + triphosphate(5-) <=> ADP + Diphosphate  (cytosol)
   Genes: SAG0038_RS121315 or WP_001050420.1

54. Ribonucleoside-Diphosphate Reductase (UDP) (RNDR4), EC 1.17.4.1
   Reduced thioredoxin + UDP => dUDP + H2O + Oxidized thioredoxin  (cytosol)
   Genes: (SAG0038_RS120175 or SAG0038_RS115645) and (SAG0038_RS118390 or SAG0038_RS120180) and (SAG0038_RS118395 or SAG0038_RS120170)

55. ribonucleoside-triphosphate reductase (ATP) (RNTR1), EC 1.17.4.2
   ATP + Reduced thioredoxin => dATP + H2O + Oxidized thioredoxin  (cytosol)
   Genes: SAG0038_RS116035

56. ribonucleoside-triphosphate reductase (GTP) (RNTR2), EC 1.17.4.2
   GTP + Reduced thioredoxin => dGTP + H2O + Oxidized thioredoxin  (cytosol)
   Genes: SAG0038_RS116035

57. Thymidine Kinase (ATP:Thymidine) (TMDK1), EC 2.7.1.145, 2.7.1.21
   ATP + Thymidine => ADP + dTMP + H+  (cytosol)
   Genes: QOR44_RS05390 [WP_000068109.1] or SAG0038_RS113370

58. UMP Kinase (UMPK), EC 2.7.4.14, 2.7.4.22, 2.7.4.4
   ATP + UMP <=> ADP + UDP  (cytosol)
   Genes: (WP_001050420.1 or SAG0038_RS121315) or (gmk [WP_000003861.1] or SAG0038_RS112320)

59. Adenylosuccinate Synthase (ADSS), EC 6.3.4.4
   L-aspartate + GTP + IMP => N6-(1,2-Dicarboxyethyl)-AMP + GDP + 2 H+ + phosphate  (cytosol)
   Genes: 1154796.3.1591.peg

60. ITPcytidine 5-phosphotransferase (CYTDK3), EC 2.7.4.14
   Cytidine + ITP(3-) => CMP + H+ + IDP(3-)  (cytosol)
   Genes: SAG0038_RS119850 or WP_001084715.1

61. Nucleoside-Diphosphate Kinase (ATP:IDP) (NDPK9), EC 2.7.4.6
   ATP + IDP(3-) <=> ADP + ITP(3-)  (cytosol)
   Genes: SAG0038_RS112460 or ndk [WP_000438313.1]

62. Deoxyadenosine Deaminase (DADA), EC 3.5.4.4
   2-deoxyadenosine + H2O + H+ => Deoxyinosine + Ammonium  (cytosol)
   Genes: WP_000189639.1 or SAG0038_RS111670

63. Deoxyadenosine Kinase (DADNK), EC 2.7.1.145, 2.7.1.74, 2.7.1.76
   ATP + 2-deoxyadenosine => ADP + dAMP(2-) + H+  (cytosol)
   Genes: SAG0038_RS113620 and (WP_000909526.1 or SAG0038_RS113620)

64. 5-Nucleotidase (dAMP) (NTD6), EC 3.1.3.5, 3.1.3.89
   dAMP(2-) + H2O => 2-deoxyadenosine + phosphate  (cytosol)
   Genes: SAG0038_RS116700

65. Guanylate Kinase (GMP:ATP) (GK1), EC 2.7.4.8
   ATP + GMP <=> ADP + GDP  (cytosol)
   Genes: (SAG0038_RS112320 or gmk [WP_000003861.1]) or (gmk [WP_000003861.1] or SAG0038_RS112320)

66. GMP Reductase (GMPR), EC 1.7.1.7
   GMP + 2 H+ + NADPH => IMP + NADP+ + Ammonium  (cytosol)
   Genes: 1154796.3.1641.peg

67. IMP Dehydrogenase (IMPD), EC 1.1.1.205
   H2O + IMP + NAD+ => H+ + NADH + Xanthosine 5-phosphate  (cytosol)
   Genes: 1154796.3.1784_19.peg

68. GMP Synthase (GMPS2), EC 6.3.5.2
   ATP + L-glutamine + H2O + Xanthosine 5-phosphate => AMP + L-glutamate + GMP + 2 H+ + Diphosphate  (cytosol)
   Genes: 1154796.3.746_17.peg

69. 5-Nucleotidase (GMP) (NTD9), EC 3.1.3.5
   GMP + H2O => Guanosine + phosphate  (cytosol)
   Genes: SAG0038_RS116700

70. 5-Nucleotidase (XMP) (NTD10), EC 3.1.3.5
   H2O + Xanthosine 5-phosphate => phosphate + xanthosine  (cytosol)
   Genes: SAG0038_RS116700

Genes: WP_000033934.1, SAG0038_RS115650, 1154796.3.7_17.peg, SAG0038_RS121315, WP_001050420.1, WP_000149079.1, SAG0038_RS113455, coaE, SAG0038_RS120375, QOR44_RS07540, SAG0038_RS114970, 1154796.3.1591.peg, SAG0038_RS116490, SAG0038_RS116400, WP_000514054.1, SAG0038_RS118355, udk, SAG0038_RS119850, WP_001084715.1, WP_000189639.1, SAG0038_RS111670, SAG0038_RS113620, WP_000909526.1, gmk, SAG0038_RS112320, WP_000715592.1, SAG0038_RS114815, SAG0038_RS113370, QOR44_RS05390, SAG0038_RS117205, SAG0038_RS117195, deoD, WP_000173383.1, 1154796.3.1641.peg, 1154796.3.746_17.peg, 1154796.3.1784_19.peg, SAG0038_RS112460, ndk, 1154796.3.1844_16.peg, SAG0038_RS116700, SAG0038_RS111545, SAG0038_RS118395, SAG0038_RS120170, SAG0038_RS120175, SAG0038_RS115645, SAG0038_RS120180, SAG0038_RS118390, SAG0038_RS116035, 1154796.3.941_20.peg